Path2Models BMID000000140761: Arginine and proline metabolism
Organism: Prochlorococcus marinus (strain MIT 9303)
36 reactions and 26 genes.
The model assigns no subsystems; reactions are grouped by the KEGG pathway of their KEGG reaction, so a group may be only a fragment of its pathway. Arrows are two-way because the pipeline did not curate directions.

- L-argininium(1+) + fumarate(2-) ⇌ (N(omega)-L-arginino)succinate(1-) in the intracellular. 2-(Nomega-L-arginino)succinate arginine-lyase (fumarate-forming) (EC 4.3.2.1), encoded by P9303_00121. KEGG R01086.
- H(+) + diphosphate(3-) + AMP + (N(omega)-L-arginino)succinate(1-) ⇌ L-citrulline zwitterion + ATP + L-aspartate(1-) in the intracellular. L-Citrulline:L-aspartate ligase (AMP-forming) (EC 6.3.4.5), encoded by P9303_30091. KEGG R01954.
- H(+) + L-citrulline zwitterion + phosphate ⇌ L-ornithinium(1+) + carbamoyl phosphate(2-) in the intracellular. Carbamoyl-phosphate:L-ornithine carbamoyltransferase (EC 2.1.3.3), encoded by P9303_19151. KEGG R01398.
- L-ornithinium(1+) + N-acetyl-L-glutamate(2-) ⇌ N(2)-acetyl-L-ornithine zwitterion + L-glutamate in the intracellular. N2-Acetyl-L-ornithine:L-glutamate N-acetyltransferase (EC 2.3.1.35), encoded by P9303_28231. KEGG R02282.
- 2-oxoglutarate + N(2)-acetyl-L-ornithine zwitterion ⇌ 2-acetamido-5-oxopentanoate + L-glutamate in the intracellular. N2-Acetyl-L-ornithine:2-oxoglutarate aminotransferase (EC 2.6.1.11), encoded by P9303_19841. KEGG R02283.
- H(+) + N-acetyl-L-gamma-glutamyl phosphate(3-) + NADPH ⇌ 2-acetamido-5-oxopentanoate + NADP(+) + phosphate in the intracellular. N-acetyl-L-glutamate-5-semialdehyde:NADP+ 5-oxidoreductase (phosphrylating) (EC 1.2.1.38), encoded by P9303_15121. KEGG R03443.
- H2O + NADP(+) + L-glutamate ⇌ H(+) + NH4(+) + 2-oxoglutarate + NADPH in the intracellular. L-Glutamate:NADP+ oxidoreductase (deaminating) (EC 1.4.1.13, 1.4.1.2, 1.4.1.3, 1.4.1.4), encoded by P9303_16151 or P9303_14321. KEGG R00248.
- 2-oxoglutarate + 4-hydroxy-L-glutamate(1-) ⇌ L-glutamate + D-4-hydroxy-2-oxoglutarate in the intracellular. L-erythro-4-hydroxyglutamate:2-oxoglutarate aminotransferase (EC 2.6.1.1, 2.6.1.23), encoded by P9303_14321. KEGG R05052.
- 4-hydroxy-L-glutamate(1-) + oxaloacetate ⇌ D-4-hydroxy-2-oxoglutarate + D-aspartate(1-) in the intracellular. D-Aspartate:2-oxoglutarate aminotransferase (EC 2.6.1.21), encoded by P9303_14321. KEGG R05053.
- H(+) + L-glutamine zwitterion + ADP + phosphate ⇌ NH4(+) + ATP + L-glutamate in the intracellular. L-Glutamate:ammonia ligase (ADP-forming) (EC 6.3.1.2), encoded by P9303_16421. KEGG R00253.
- H(+) + CoA + N-acetyl-L-glutamate(2-) ⇌ acetyl-CoA(4-) + L-glutamate in the intracellular. acetyl-CoA:L-glutamate N-acetyltransferase (EC 2.1.4.1, 2.3.1.1), encoded by P9303_28231. KEGG R00259.
- ATP + L-glutamate ⇌ L-gamma-glutamyl phosphate(2-) + ADP in the intracellular. ATP:L-glutamate 5-phosphotransferase (EC 2.7.2.11), encoded by P9303_17361. KEGG R00239.
- H(+) + L-gamma-glutamyl phosphate(2-) + NADPH ⇌ L-glutamic 5-semialdehyde zwitterion + NADP(+) + phosphate in the intracellular. L-glutamate-5-semialdehyde:NADP+ 5-oxidoreductase (phosphorylating) (EC 1.2.1.41), encoded by P9303_18451. KEGG R03313.
- 2 H(+) + (S)-1-pyrroline-5-carboxylate + NADPH ⇌ L-proline + NADP(+) in the intracellular. L-Proline:NADP+ 5-oxidoreductase (EC 1.5.1.2), encoded by P9303_21461. KEGG R01251.
- H(+) + H(+) + NADPH + 1-pyrroline-3-hydroxy-5-carboxylate ⇌ NADP(+) + trans-4-hydroxy-L-proline zwitterion in the intracellular. trans-4-Hydroxy-L-proline:NADP+ 5-oxidoreductase (EC 1.5.1.12, 1.5.1.2), encoded by P9303_21461. KEGG R03293.
- H(+) + H(+) + NADH(2-) + 1-pyrroline-3-hydroxy-5-carboxylate ⇌ NAD(+) + trans-4-hydroxy-L-proline zwitterion in the intracellular. trans-4-Hydroxy-L-proline:NAD+ 5-oxidoreductase (EC 1.5.1.12, 1.5.1.2), encoded by P9303_21461. KEGG R03291.
- H(+) + FADH2 + 1-pyrroline-3-hydroxy-5-carboxylate ⇌ trans-4-hydroxy-L-proline zwitterion + FAD in the intracellular. trans-4-Hydroxy-L-proline:(acceptor) oxidoreductase (EC 1.5.-.-, 1.5.1.12, 1.5.99.8), encoded by P9303_21461. KEGG R03295.
- H(+) + H(+) + NADH(2-) + (S)-1-pyrroline-5-carboxylate ⇌ L-proline + NAD(+) in the intracellular. L-Proline:NAD+ 5-oxidoreductase (EC 1.5.1.2, 1.5.99.8), encoded by P9303_21461. KEGG R01248.
- H2O + 4-ammoniobutanal + NAD(+) ⇌ 2 H(+) + NADH(2-) + 4-aminobutanoate in the intracellular. 4-aminobutanal:NAD+ 1-oxidoreductase (EC 1.2.1.-, 1.2.1.19, 1.2.1.3), encoded by P9303_21711. KEGG R02549.
- H2O + 4-ammoniobutanal + NADP(+) ⇌ 2 H(+) + 4-aminobutanoate + NADPH in the intracellular. 4-Aminobutyraldehyde:NAD+ oxidoreductase (EC 1.2.1.3), encoded by P9303_21711. KEGG R01986.
- 2 H(+) + NADH(2-) + 4-acetamidobutanoate ⇌ 4-acetamidobutanal + H2O + NAD(+) in the intracellular. N4-Acetylaminobutanal:NAD+ oxidoreductase (EC 1.2.1.3), encoded by P9303_21711. KEGG R05050.
- H2O + NAD(+) + L-glutamate ⇌ H(+) + NADH(2-) + NH4(+) + 2-oxoglutarate in the intracellular. L-glutamate:NAD+ oxidoreductase (deaminating) (EC 1.4.1.2, 1.4.1.3, 1.4.1.4), encoded by P9303_16151 or P9303_14321. KEGG R00243.
- 2 H(+) + urea + H2O ⇌ CO(2) + 2 NH4(+) in the intracellular. Urea amidohydrolase (EC 3.5.1.5), encoded by P9303_29791 or P9303_29801 or P9303_29811. KEGG R00131.
- H(+) + S-adenosyl-L-methionine ⇌ CO(2) + S-adenosylmethioninaminium in the intracellular. S-adenosyl-L-methionine carboxy-lyase [(5-deoxy-5-adenosyl)(3-aminopropyl)methylsulfonium-forming] (EC 4.1.1.50), encoded by P9303_22791. KEGG R00178.
- H(+) + spermidine(3+) + 5'-S-methyl-5'-thioadenosine ⇌ putrescine + S-adenosylmethioninaminium in the intracellular. S-adenosylmethioninamine:putrescine 3-aminopropyltransferase (EC 2.5.1.16), encoded by P9303_29501. KEGG R01920.
- H(+) + 5'-S-methyl-5'-thioadenosine + spermine(4+) ⇌ spermidine(3+) + S-adenosylmethioninaminium in the intracellular. S-adenosylmethioninamine:spermidine 3-aminopropyltransferase (EC 2.5.1.16, 2.5.1.22), encoded by P9303_29501. KEGG R02869.
- H2O + agmatinium(2+) ⇌ urea + putrescine in the intracellular. Agmatine amidinohydrolase (EC 3.5.3.11), encoded by P9303_29511. KEGG R01157.
- H(+) + L-argininium(1+) ⇌ CO(2) + agmatinium(2+) in the intracellular. L-arginine carboxy-lyase (agmatine-forming) (EC 4.1.1.19), encoded by P9303_28311. KEGG R00566.
- H(+) + creatinine + H2O ⇌ NH4(+) + N-methylhydantoin in the intracellular. Creatinine iminohydrolase (EC 3.5.4.1, 3.5.4.21), encoded by P9303_16461 or P9303_19891. KEGG R02922.
- H2O + L-glutamine zwitterion ⇌ NH4(+) + L-glutamate in the intracellular. L-Glutamine amidohydrolase (EC 1.4.1.13, 1.4.7.1, 3.5.1.2, 3.5.1.38, 4.3.3.6, 6.3.5.4, 6.3.5.5), encoded by P9303_16421. KEGG R00256.
- H(+) + AH2 + (S)-1-pyrroline-5-carboxylate ⇌ L-proline + an oxidized electron acceptor in the intracellular. L-proline:(acceptor) oxidoreductase (EC 1.5.99.8), encoded by P9303_21461. KEGG R01253.
- H2O + N(2)-acetyl-L-ornithine zwitterion ⇌ L-ornithinium(1+) + acetate in the intracellular. N2-Acetyl-L-ornithine amidohydrolase (EC 3.5.1.14, 3.5.1.16), encoded by P9303_28231. KEGG R00669.
- ATP + N-acetyl-L-glutamate(2-) ⇌ N-acetyl-L-gamma-glutamyl phosphate(3-) + ADP in the intracellular. ATP:N-acetyl-L-glutamate 5-phosphotransferase (EC 2.7.2.8), encoded by P9303_07341. KEGG R02649.
- H(+) + hydrogen peroxide + 1-pyrroline-2-carboxylate ⇌ dioxygen + D-proline zwitterion in the intracellular. D-Proline:oxygen oxidoreductase (EC 1.4.3.3), encoded by P9303_30031. KEGG R02894.
- H(+) + 4-hydroxy-1-pyrroline-2-carboxylate + hydrogen peroxide ⇌ cis-4-hydroxy-D-proline zwitterion + dioxygen in the intracellular. cis-4-Hydroxy-D-proline:oxygen oxidoreductase (deaminating) (EC 1.4.3.3), encoded by P9303_30031. KEGG R04221.
- creatinine + H2O ⇌ creatine zwitterion in the intracellular. Creatinine amidohydrolase (EC 3.5.2.10), encoded by P9303_07781 or P9303_24301. KEGG R01884.